Tryptophan metabolism in Bacillus flexus 27Col1.1E
Subsystem of AGORA 1.03 Bacillus flexus 27Col1.1E, a genome-scale metabolic model of Bacillus flexus 27Col1.1E. It holds 13 reactions and 16 genes.

1. 5-Hydroxy-L-Tryptophan Decarboxy-Lyase (5HLTDL), EC 4.1.1.28
   5-hydroxy-L-tryptophan + H+ -> CO2 + serotonin(1+)  (cytosol)
   Genes: g.209156.CDS.3674 or g.209156.CDS.1598

2. 5-Hydroxykynurenamine Decarboxy-Lyase (5HXKYNDCL), EC 4.1.1.28
   5-hydroxykynurenine + H+ -> 5-Hydroxykynurenamine + CO2  (cytosol)
   Genes: g.209156.CDS.1598 or g.209156.CDS.3674

3. Acetyl Coenzyme A C-Acetyltransferase (ACACT1r), EC 2.3.1.9
   2 Acetyl-CoA <-> Acetoacetyl-CoA + CoA  (cytosol)
   Genes: g.209156.CDS.4262 or (g.209156.CDS.4938 or g.209156.CDS.3987 or g.209156.CDS.1514 or g.209156.CDS.3399) or (g.209156.CDS.3399 or g.209156.CDS.1514 or g.209156.CDS.3987 or g.209156.CDS.4938)

4. anthranilate synthase (ANS), EC 4.1.3.27
   chorismate + L-glutamine -> anthranilate + L-glutamate(1-) + H+ + pyruvate  (cytosol)
   Genes: g.209156.CDS.1283 and unknown gene

5. anthranilate phosphoribosyltransferase (ANPRT), EC 2.4.2.18
   anthranilate + 5-Phospho-alpha-D-ribose 1-diphosphate -> Diphosphate + N-(5-Phospho-D-ribosyl)anthranilate  (cytosol)
   Genes: g.209156.CDS.3829 or g.209156.CDS.1754

6. phosphoribosylanthranilate isomerase (PRAI), EC 5.3.1.24
   N-(5-Phospho-D-ribosyl)anthranilate <-> 1-(2-Carboxyphenylamino)-1-deoxy-D-ribulose 5-phosphate  (cytosol)
   Genes: g.209156.CDS.1767

7. indole-3-glycerol-phosphate synthase (IGPS), EC 4.1.1.48
   1-(2-Carboxyphenylamino)-1-deoxy-D-ribulose 5-phosphate + H+ -> C-(3-Indolyl)-glycerol 3-phosphate + CO2 + H2O  (cytosol)
   Genes: g.209156.CDS.1367

8. tryptophan synthase (indoleglycerol phosphate) (TRPS1), EC 4.2.1.20
   C-(3-Indolyl)-glycerol 3-phosphate + L-serine -> Glyceraldehyde 3-phosphate + H2O + L-tryptophan  (cytosol)
   Genes: (g.209156.CDS.1068 and g.209156.CDS.1620) or g.209156.CDS.2297

9. L-Tryptophan Decarboxy-Lyase (LTDCL), EC 4.1.1.28
   H+ + L-tryptophan -> CO2 + tryptaminium  (cytosol)
   Genes: g.209156.CDS.3674 or g.209156.CDS.1598

10. tryptophan synthase (indoleglycerol phosphate) (TRPS3), EC 4.1.2.8, 4.2.1.20
   C-(3-Indolyl)-glycerol 3-phosphate -> Glyceraldehyde 3-phosphate + Indole  (cytosol)
   Genes: (g.209156.CDS.1068 and g.209156.CDS.1620) or g.209156.CDS.2297

11. tryptophan synthase (indole) (TRPS2), EC 4.2.1.122, 4.2.1.20
   Indole + L-serine -> H2O + L-tryptophan  (cytosol)
   Genes: (g.209156.CDS.1620 and g.209156.CDS.1068) or g.209156.CDS.2297

12. anthranilate synthase 2 (ANS2), EC 4.1.3.27
   chorismate + Ammonium -> anthranilate + H2O + H+ + pyruvate  (cytosol)
   Genes: g.209156.CDS.1283 and unknown gene

13. N-Formyl-L-Kynurenine Amidohydrolase (FKYNH), EC 3.5.1.9
   N-formyl-L-kynurenine + H2O -> L-kynurenine + Formate + H+  (cytosol)
   Genes: g.209156.CDS.5671